Lysine metabolism in Pediococcus pentosaceus ATCC 25745
Subsystem of AGORA2 Pediococcus pentosaceus ATCC 25745, a genome-scale metabolic model of Pediococcus pentosaceus ATCC 25745, version 2.01. It holds 9 reactions and 8 genes.
Reactions are grouped by the subsystem they have in other AGORA2 strains.

1. 3-aminobutyryl-CoA ammonia-lyase, EC 4.3.1.14
   L-3-Aminobutyryl-CoA + H+ => crotonoyl-CoA(4-) + Ammonium  (cytoplasm)
   Genes: g.647.peg.743

2. 4-hydroxy-tetrahydrodipicolinate synthase
   L-Aspartate 4-semialdehyde + Pyruvate <=> 4-hydroxy-tetrahydrodipicolinate + H2O + H+  (cytoplasm)
   Genes: 278197.12.127.peg

3. 4-hydroxy-tetrahydrodipicolinate reductase
   4-hydroxy-tetrahydrodipicolinate + H+ + NADH <=> H2O + NAD+ + 2,3,4,5-Tetrahydrodipicolinate  (cytoplasm)
   Genes: 278197.12.126.peg

4. L,L-diaminopimelate aminotransferase (irreversible)
   L-glutamate + H2O + H+ + 2,3,4,5-Tetrahydrodipicolinate => LL-2,6-Diaminoheptanedioate + 2-Oxoglutarate  (cytoplasm)
   Genes: 278197.12.129.peg

5. Acetyl-L,L-diaminopimelate aminotransferase, EC 2.6.1.-
   2-Oxoglutarate + N6-Acetyl-LL-2,6-diaminoheptanedioate <=> N Acetyl L 2 amino 6 oxopimelate + L-glutamate  (cytoplasm)
   Genes: 278197.12.128.peg

6. Dihydrodipicolinate reductase (NADPH), reversible, EC 1.3.1.26
   2,3-Dihydrodipicolinate + H+ + NADPH <=> NADP+ + 2,3,4,5-Tetrahydrodipicolinate  (cytoplasm)

7. Lysine biosynthesis AAA pathway 2/AcetylCoA to Lysine
   N2-Acetyl-L-aminoadipyl-delta-phosphate + NADPH => N2-Acetyl-L-aminoadipate semialdehyde + NADP+ + phosphate  (cytoplasm)
   Genes: g.647.peg.320

8. N-acetyl-L,L-diaminopimelate deacetylase irreversible
   H2O + N6-Acetyl-LL-2,6-diaminoheptanedioate => LL-2,6-Diaminoheptanedioate + Acetate  (cytoplasm)
   Genes: 278197.12.132_17.peg

9. diaminopimelate decarboxylase, EC 4.1.1.20
   meso-2,6-Diaminoheptanedioate + H+ => CO2 + L-lysine  (cytoplasm)
   Genes: 278197.12.1355_21.peg

Genes: 278197.12.129.peg, g.647.peg.743, 278197.12.126.peg, 278197.12.127.peg, g.647.peg.320, 278197.12.128.peg, 278197.12.132_17.peg, 278197.12.1355_21.peg